One subsystem of Leptolyngbya_sp.O-77 (paromita98/RECONSTRUCTION-OF-GENOME-SCALE-METABOLIC-MODEL), a genome-scale metabolic model of an organism or community that the file does not name: 82 reactions and 8 genes.

1. Butanoate:CoA ligase (AMP-forming), EC 6.2.1.2, 6.2.1.3
   ATP + CoA + Butyrate → PPi + H+ + AMP + Butyryl-CoA  (cytosol)
   Genes: NZ_AP017367_1_2399742_2401505

2. Palmitate:CoA ligase (AMP-forming), EC 6.2.1.2, 6.2.1.3
   ATP + CoA + Palmitate → PPi + H+ + AMP + Palmitoyl-CoA  (cytosol)
   Genes: NZ_AP017367_1_2399742_2401505

3. FACOAL140(ISO), EC 6.2.1.2, 6.2.1.3
   ATP + CoA + fa1 → PPi + AMP + fa1coa  (cytosol)
   Genes: NZ_AP017367_1_2399742_2401505

4. FACOAL150(anteiso), EC 6.2.1.2, 6.2.1.3
   ATP + CoA + fa4 → PPi + AMP + fa4coa  (cytosol)
   Genes: NZ_AP017367_1_2399742_2401505

5. FACOAL150(ISO), EC 6.2.1.2, 6.2.1.3
   ATP + CoA + fa3 → PPi + AMP + fa3coa  (cytosol)
   Genes: NZ_AP017367_1_2399742_2401505

6. FACOAL160(ISO), EC 6.2.1.2, 6.2.1.3
   ATP + CoA + fa6 → PPi + AMP + fa6coa  (cytosol)
   Genes: NZ_AP017367_1_2399742_2401505

7. FACOAL170(anteiso), EC 6.2.1.2, 6.2.1.3
   ATP + CoA + fa12 → PPi + AMP + fa12coa  (cytosol)
   Genes: NZ_AP017367_1_2399742_2401505

8. FACOAL170(ISO), EC 6.2.1.2, 6.2.1.3
   ATP + CoA + fa11 → PPi + AMP + fa11coa  (cytosol)
   Genes: NZ_AP017367_1_2399742_2401505

9. (3R)-3-Hydroxybutanoyl-[acyl-carrier-protein] hydro-lyase, EC 4.2.1.59, 4.2.1.58, 4.2.1.60, 4.2.1.61
   (R)-3-Hydroxybutanoyl-[acyl-carrier protein] → H2O + But-2-enoyl-[acyl-carrier protein]  (cytosol)
   Genes: NZ_AP017367_1_259765_259325

10. 3-hydroxyacyl-[acyl-carrier-protein] dehydratase (n-C4:0), EC 4.2.1.59, 4.2.1.58, 4.2.1.60, 4.2.1.61
   (R)-3-Hydroxyacyl-[acyl-carrier protein] ⇌ H2O + But-2-enoyl-[acyl-carrier protein]  (cytosol)
   Genes: NZ_AP017367_1_259765_259325

11. (3R)-3-Hydroxybutanoyl-[acyl-carrier-protein] hydro-lyase, EC 2.3.1.86
   D-3-Hydroxyhexanoyl-[acp] ⇌ H2O + (2E)-Hexenoyl-[acp]  (cytosol)
   Genes: NZ_AP017367_1_259765_259325 or NZ_AP017367_1_648663_650432

12. (3R)-3-Hydroxypalmitoyl-[acyl-carrier-protein] hydro-lyase, EC 2.3.1.86
   R-3-hydroxypalmitoyl-acyl-carrierprotein- ⇌ H2O + (2E)-Hexadecenoyl-[acp]  (cytosol)
   Genes: NZ_AP017367_1_259765_259325 or NZ_AP017367_1_648663_650432

13. (3R)-3-Hydroxybutanoyl-[acyl-carrier-protein] hydro-lyase, EC 2.3.1.86
   (R)-3-Hydroxyoctanoyl-[acyl-carrier protein] → H2O + (2E)-Octenoyl-[acp]  (cytosol)
   Genes: NZ_AP017367_1_259765_259325 or NZ_AP017367_1_648663_650432

14. (3R)-3-Hydroxypalmitoyl-[acyl-carrier-protein] hydro-lyase, EC 2.3.1.86
   HMA ⇌ H2O + (2E)-Tetradecenoyl-[acp]  (cytosol)
   Genes: NZ_AP017367_1_259765_259325 or NZ_AP017367_1_648663_650432

15. (3R)-3-Hydroxypalmitoyl-[acyl-carrier-protein]:NADP+ oxidoreductase, EC 1.1.1.100
   NADP + R-3-hydroxypalmitoyl-acyl-carrierprotein- ⇌ H+ + NADPH + 3-oxohexadecanoyl-acp  (cytosol)
   Genes: NZ_AP017367_1_3282122_3281394 or NZ_AP017367_1_648663_650432

16. (3R)-3-Hydroxyhexanoyl-[acyl-carrier-protein]:NADP+ oxidoreductase, EC 1.1.1.100
   NADP + D-3-Hydroxyhexanoyl-[acp] ⇌ H+ + NADPH + 3-Oxohexanoyl-[acp]  (cytosol)
   Genes: NZ_AP017367_1_3282122_3281394 or NZ_AP017367_1_648663_650432

17. (3R)-3-Hydroxybutanoyl-[acyl-carrier protein]:NADP+ oxidoreductase, EC 1.1.1.100
   NADP + (R)-3-Hydroxybutanoyl-[acyl-carrier protein] ⇌ H+ + NADPH + Acetoacetyl-ACP  (cytosol)
   Genes: NZ_AP017367_1_3282122_3281394 or NZ_AP017367_1_648663_650432

18. (3R)-3-Hydroxydodecanoyl-[acyl-carrier-protein]:NADP+ oxidoreductase, EC 1.1.1.100
   NADP + D-3-Hydroxydodecanoyl-[acp] ⇌ H+ + NADPH + 3-oxododecanoyl-acp  (cytosol)
   Genes: NZ_AP017367_1_3282122_3281394 or NZ_AP017367_1_648663_650432

19. (3R)-3-Hydroxyoctanoyl-[acyl-carrier-protein]:NADP+ oxidoreductase, EC 1.1.1.100
   NADP + (R)-3-Hydroxyoctanoyl-[acyl-carrier protein] ⇌ H+ + NADPH + 3-oxooctanoyl-acp  (cytosol)
   Genes: NZ_AP017367_1_3282122_3281394 or NZ_AP017367_1_648663_650432

20. (3R)-3-Hydroxytetradecanoyl-[acyl-carrier-protein]:NADP+ oxidoreductase, EC 1.1.1.100
   NADP + HMA ⇌ H+ + NADPH + 3-oxotetradecanoyl-acp  (cytosol)
   Genes: NZ_AP017367_1_3282122_3281394 or NZ_AP017367_1_648663_650432

21. Octanoyl-[acyl-carrier protein]:malonyl-[acyl-carrier-protein] C-acyltransferase (decarboxylating), EC 2.3.1.179, 2.3.1.41
   H+ + Octanoyl-ACP + Malonyl-acyl-carrierprotein- → CO2 + 3-oxodecanoyl-acp + ACP  (cytosol)
   Genes: NZ_AP017367_1_3902520_3903743 or NZ_AP017367_1_648663_650432 or NZ_AP017367_1_808403_807441

22. (3R)-3-Hydroxydecanoyl-[acyl-carrier-protein]:NADP+ oxidoreductase, EC 1.1.1.100
   H+ + NADPH + 3-oxodecanoyl-acp → NADP + (R)-3-Hydroxydecanoyl-[acyl-carrier protein]  (cytosol)
   Genes: NZ_AP017367_1_3282122_3281394 or NZ_AP017367_1_648663_650432

23. (3R)-3-Hydroxybutanoyl-[acyl-carrier-protein] hydro-lyase, EC 2.3.1.86
   (R)-3-Hydroxydecanoyl-[acyl-carrier protein] ⇌ H2O + (2E)-Decenoyl-[acp]  (cytosol)
   Genes: NZ_AP017367_1_259765_259325 or NZ_AP017367_1_648663_650432

24. Tetradecanoyl-[acyl-carrier protein]:malonyl-[acyl-carrier-protein] C-acyltransferase (decarboxylating), EC 2.3.1.179, 2.3.1.41
   H+ + Myristoyl-ACP + Malonyl-acyl-carrierprotein- → CO2 + 3-oxohexadecanoyl-acp + ACP  (cytosol)
   Genes: NZ_AP017367_1_3902520_3903743 or NZ_AP017367_1_648663_650432 or NZ_AP017367_1_808403_807441

25. dodecanoyl-[acyl-carrier-protein]:malonyl-[acyl-carrier-protein] C-acyltransferase (decarboxylating), EC 2.3.1.179, 2.3.1.41
   H+ + Dodecanoyl-ACP + Malonyl-acyl-carrierprotein- → CO2 + 3-oxotetradecanoyl-acp + ACP  (cytosol)
   Genes: NZ_AP017367_1_3902520_3903743 or NZ_AP017367_1_648663_650432 or NZ_AP017367_1_808403_807441

26. butyryl-[acyl-carrier protein]:malonyl-[acyl-carrier-protein] C-acyltransferase (decarboxylating), EC 2.3.1.179, 2.3.1.41
   H+ + Butyryl-ACP + Malonyl-acyl-carrierprotein- → CO2 + 3-Oxohexanoyl-[acp] + ACP  (cytosol)
   Genes: NZ_AP017367_1_3902520_3903743 or NZ_AP017367_1_648663_650432 or NZ_AP017367_1_808403_807441

27. Decanoyl-[acyl-carrier protein]:malonyl-[acyl-carrier-protein] C-acyltransferase (decarboxylating), EC 2.3.1.179, 2.3.1.41
   H+ + Decanoyl-ACP + Malonyl-acyl-carrierprotein- → CO2 + 3-oxododecanoyl-acp + ACP  (cytosol)
   Genes: NZ_AP017367_1_3902520_3903743 or NZ_AP017367_1_648663_650432 or NZ_AP017367_1_808403_807441

28. hexanoyl-[acyl-carrier protein]:malonyl-[acyl-carrier-protein] C-acyltransferase (decarboxylating), EC 2.3.1.179, 2.3.1.41
   H+ + Hexanoyl-ACP + Malonyl-acyl-carrierprotein- → CO2 + 3-oxooctanoyl-acp + ACP  (cytosol)
   Genes: NZ_AP017367_1_3902520_3903743 or NZ_AP017367_1_648663_650432 or NZ_AP017367_1_808403_807441

29. Dodecanoyl-[acyl-carrier-protein] hydrolase, EC 3.1.2.21
   H2O + Dodecanoyl-ACP → H+ + ACP + ddca  (cytosol)
   Genes: NZ_AP017367_1_1132494_1134830 or NZ_AP017367_1_3479093_3476793

30. acyl-coenzyme A ligase, EC 6.2.1.2, 6.2.1.3
   ATP + CoA + ddca → PPi + H+ + AMP + Lauroyl-CoA  (cytosol)
   Genes: NZ_AP017367_1_2399742_2401505

31. (3R)-3-Hydroxypalmitoyl-[acyl-carrier protein] hydro-lyase, EC 4.2.1.59, 4.2.1.58, 4.2.1.60, 4.2.1.61
   R-3-hydroxypalmitoyl-acyl-carrierprotein- ⇌ H2O + 2-Hexadecenoyl-[acyl-carrier protein]  (cytosol)
   Genes: NZ_AP017367_1_259765_259325

32. 3-oxoacyl-[acyl-carrier-protein] synthase (n-C12:1), EC 2.3.1.179, 2.3.1.41
   H+ + Malonyl-acyl-carrierprotein- + cis-dec-3-enoyl-[acyl-carrier protein] → CO2 + ACP + 3-oxo-cis-dodec-5-enoyl-[acyl-carrier protein]  (cytosol)
   Genes: NZ_AP017367_1_3902520_3903743

33. 3-oxoacyl-[acyl-carrier-protein] reductase (n-C12:1), EC 1.1.1.100
   H+ + NADPH + 3-oxo-cis-dodec-5-enoyl-[acyl-carrier protein] ⇌ NADP + (R)-3-hydroxy-cis-dodec-5-enoyl-[acyl-carrier protein]  (cytosol)
   Genes: NZ_AP017367_1_3282122_3281394

34. 3-hydroxyacyl-[acyl-carrier-protein] dehydratase (n-C12:1), EC 4.2.1.59, 4.2.1.58, 4.2.1.60, 4.2.1.61
   (R)-3-hydroxy-cis-dodec-5-enoyl-[acyl-carrier protein] → H2O + trans-3-cis-5-dodecenoyl-[acyl-carrier protein]  (cytosol)
   Genes: NZ_AP017367_1_259765_259325

35. 3-oxoacyl-[acyl-carrier-protein] synthase (n-C14:1), EC 2.3.1.179, 2.3.1.41
   H+ + Malonyl-acyl-carrierprotein- + cis-dodec-5-enoyl-[acyl-carrier protein] → CO2 + ACP + 3-oxo-cis-myristol-7-eoyl-[acyl-carrier protein]  (cytosol)
   Genes: NZ_AP017367_1_3902520_3903743

36. 3-oxoacyl-[acyl-carrier-protein] reductase (n-C14:1), EC 1.1.1.100
   H+ + NADPH + 3-oxo-cis-myristol-7-eoyl-[acyl-carrier protein] ⇌ NADP + (R)-3-hydroxy-cis-myristol-7-eoyl-[acyl-carrier protein]  (cytosol)
   Genes: NZ_AP017367_1_3282122_3281394

37. 3-hydroxyacyl-[acyl-carrier-protein] dehydratase (n-C14:1), EC 4.2.1.59, 4.2.1.58, 4.2.1.60, 4.2.1.61
   (R)-3-hydroxy-cis-myristol-7-eoyl-[acyl-carrier protein] → H2O + trans-3-cis-7-myristoleoyl-[acyl-carrier protein]  (cytosol)
   Genes: NZ_AP017367_1_259765_259325

38. 3-oxoacyl-[acyl-carrier-protein] synthase (n-C16:1), EC 2.3.1.179, 2.3.1.41
   H+ + Malonyl-acyl-carrierprotein- + Tetradecenoyl-ACP → CO2 + ACP + 3-oxo-cis-palm-9-eoyl-[acyl-carrier protein]  (cytosol)
   Genes: NZ_AP017367_1_3902520_3903743

39. 3-oxoacyl-[acyl-carrier-protein] reductase (n-C16:1), EC 1.1.1.100
   H+ + NADPH + 3-oxo-cis-palm-9-eoyl-[acyl-carrier protein] ⇌ NADP + (R)-3-hydroxy-cis-palm-9-eoyl-[acyl-carrier protein]  (cytosol)
   Genes: NZ_AP017367_1_3282122_3281394

40. 3-hydroxyacyl-[acyl-carrier-protein] dehydratase (n-C16:1), EC 4.2.1.59, 4.2.1.58, 4.2.1.60, 4.2.1.61
   (R)-3-hydroxy-cis-palm-9-eoyl-[acyl-carrier protein] → H2O + trans-3-cis-9-palmitoleoyl-[acyl-carrier protein]  (cytosol)
   Genes: NZ_AP017367_1_259765_259325

41. 3-oxoacyl-[acyl-carrier-protein] synthase (n-C18:0), EC 2.3.1.179, 2.3.1.41
   H+ + Malonyl-acyl-carrierprotein- + Palmitoyl-ACP → CO2 + ACP + 3-Oxooctadecanoyl-[acyl-carrier protein]  (cytosol)
   Genes: NZ_AP017367_1_3902520_3903743

42. 3-oxoacyl-[acyl-carrier-protein] reductase (n-C18:0), EC 1.1.1.100
   H+ + NADPH + 3-Oxooctadecanoyl-[acyl-carrier protein] ⇌ NADP + R-3-Hydroxyoctadecanoyl-acyl-carrierprotein-  (cytosol)
   Genes: NZ_AP017367_1_3282122_3281394

43. 3-hydroxyacyl-[acyl-carrier-protein] dehydratase (n-C18:0), EC 4.2.1.59, 4.2.1.58, 4.2.1.60, 4.2.1.61
   R-3-Hydroxyoctadecanoyl-acyl-carrierprotein- → H2O + trans-octadec-2-enoyl-[acyl-carrier protein]  (cytosol)
   Genes: NZ_AP017367_1_259765_259325

44. 3-oxoacyl-[acyl-carrier-protein] synthase (n-C18:1), EC 2.3.1.179, 2.3.1.41
   H+ + Malonyl-acyl-carrierprotein- + Hexadecenoyl-ACP → CO2 + ACP + 3-oxo-cis-vacc-11-enoyl-[acyl-carrier protein]  (cytosol)
   Genes: NZ_AP017367_1_3902520_3903743

45. 3-oxoacyl-[acyl-carrier-protein] reductase (n-C18:1), EC 1.1.1.100
   H+ + NADPH + 3-oxo-cis-vacc-11-enoyl-[acyl-carrier protein] ⇌ NADP + (R)-3-hydroxy-cis-vacc-11-enoyl-[acyl-carrier protein]  (cytosol)
   Genes: NZ_AP017367_1_3282122_3281394

46. 3-hydroxyacyl-[acyl-carrier-protein] dehydratase (n-C18:1), EC 4.2.1.59, 4.2.1.58, 4.2.1.60, 4.2.1.61
   (R)-3-hydroxy-cis-vacc-11-enoyl-[acyl-carrier protein] → H2O + trans-3-cis-11-vacceoyl-[acyl-carrier protein]  (cytosol)
   Genes: NZ_AP017367_1_259765_259325

47. fatty-acyl-ACP hydrolase, EC 3.1.2.14
   H2O + Decanoyl-ACP → H+ + ACP + Decanoate  (cytosol)

48. fatty-acid--CoA ligase (decanoate), peroxisomal, EC 6.2.1.2, 6.2.1.3
   ATP + CoA + Decanoate → PPi + H+ + AMP + Decanoyl-CoA  (cytosol)
   Genes: NZ_AP017367_1_2399742_2401505

49. fatty-acyl-ACP hydrolase, EC 3.1.2.14
   H2O + Myristoyl-ACP → H+ + ACP + Myristic acid  (cytosol)

50. acyl-coenzyme A ligase, EC 6.2.1.2, 6.2.1.3
   ATP + CoA + Myristic acid → PPi + H+ + AMP + Myristoyl-CoA  (cytosol)
   Genes: NZ_AP017367_1_2399742_2401505

51. fatty-acyl-ACP hydrolase, EC 3.1.2.14
   H2O + Octanoyl-ACP → H+ + ACP + octanoate  (cytosol)

52. octanoyl-CoA ligase, EC 6.2.1.2, 6.2.1.3
   ATP + CoA + octanoate → PPi + H+ + AMP + Octanoyl-CoA  (cytosol)
   Genes: NZ_AP017367_1_2399742_2401505

53. fatty-acid-CoA ligase (decanoate transport via vectoral Co-A coupling), EC 6.2.1.2, 6.2.1.3
   ATP [cytosol] + CoA [cytosol] + H+ [extracellular space] + Decanoate [extracellular space] → PPi [cytosol] + 2 H+ [cytosol] + AMP [cytosol] + Decanoyl-CoA [cytosol]
   Genes: NZ_AP017367_1_2399742_2401505

54. fatty-acid-CoA ligase (dodecanoate transport via vectoral Co-A coupling), EC 6.2.1.2, 6.2.1.3
   ATP [cytosol] + CoA [cytosol] + H+ [extracellular space] + ddca [extracellular space] → PPi [cytosol] + 2 H+ [cytosol] + AMP [cytosol] + Lauroyl-CoA [cytosol]
   Genes: NZ_AP017367_1_2399742_2401505

55. fatty-acid-CoA ligase (tetradecanoate transport via vectoral Co-A coupling), EC 6.2.1.2, 6.2.1.3
   ATP [cytosol] + CoA [cytosol] + H+ [extracellular space] + Myristic acid [extracellular space] → PPi [cytosol] + 2 H+ [cytosol] + AMP [cytosol] + Myristoyl-CoA [cytosol]
   Genes: NZ_AP017367_1_2399742_2401505

56. fatty-acid-CoA ligase (tetradecenoate transport via vectoral Co-A coupling), EC 6.2.1.2, 6.2.1.3
   ATP [cytosol] + CoA [cytosol] + H+ [extracellular space] + tetradecenoate [extracellular space] → PPi [cytosol] + H+ [cytosol] + AMP [cytosol] + Tetradecenoyl-CoA [cytosol]
   Genes: NZ_AP017367_1_2399742_2401505

57. fatty-acid-CoA ligase (hexadecanoate transport via vectoral Co-A coupling), EC 6.2.1.2, 6.2.1.3
   ATP [cytosol] + CoA [cytosol] + H+ [extracellular space] + Palmitate [extracellular space] → PPi [cytosol] + 2 H+ [cytosol] + AMP [cytosol] + Palmitoyl-CoA [cytosol]
   Genes: NZ_AP017367_1_2399742_2401505

58. fatty-acid-CoA ligase (hexadecenoate transport via vectoral Co-A coupling), EC 6.2.1.2, 6.2.1.3
   ATP [cytosol] + CoA [cytosol] + H+ [extracellular space] + hexadecenoate [extracellular space] → PPi [cytosol] + H+ [cytosol] + AMP [cytosol] + Hexadecenoyl-CoA [cytosol]
   Genes: NZ_AP017367_1_2399742_2401505

59. fatty-acid-CoA ligase (octadecanoate transport via vectoral Co-A coupling), EC 6.2.1.2, 6.2.1.3
   ATP [cytosol] + CoA [cytosol] + H+ [extracellular space] + ocdca [extracellular space] → PPi [cytosol] + 2 H+ [cytosol] + AMP [cytosol] + strcoa [cytosol]
   Genes: NZ_AP017367_1_2399742_2401505

60. fatty-acid-CoA ligase (octadecenoate transport via vectoral Co-A coupling), EC 6.2.1.2, 6.2.1.3
   ATP [cytosol] + CoA [cytosol] + H+ [extracellular space] + octadecenoate [extracellular space] → PPi [cytosol] + H+ [cytosol] + AMP [cytosol] + Octadecenoyl-CoA [cytosol]
   Genes: NZ_AP017367_1_2399742_2401505

61. fatty-acid-CoA ligase (hexanoate transport via vectoral Co-A coupling), EC 6.2.1.2, 6.2.1.3
   ATP [cytosol] + CoA [cytosol] + H+ [extracellular space] + Hexanoate [extracellular space] → PPi [cytosol] + 2 H+ [cytosol] + AMP [cytosol] + Hexanoyl-CoA [cytosol]
   Genes: NZ_AP017367_1_2399742_2401505

62. fatty-acid-CoA ligase (octanoate transport via vectoral Co-A coupling), EC 6.2.1.2, 6.2.1.3
   ATP [cytosol] + CoA [cytosol] + H+ [extracellular space] + octanoate [extracellular space] → PPi [cytosol] + 2 H+ [cytosol] + AMP [cytosol] + Octanoyl-CoA [cytosol]
   Genes: NZ_AP017367_1_2399742_2401505

63. fatty-acid--CoA ligase (octadecynoate), EC 6.2.1.2, 6.2.1.3
   ATP + CoA + octadecynoate → PPi + AMP + Octadecynoyl-CoA  (cytosol)
   Genes: NZ_AP017367_1_2399742_2401505

64. fatty-acyl-ACP hydrolase, EC 3.1.2.14
   H2O + Octadecanoyl-ACP → H+ + ACP + ocdca  (cytosol)

65. acyl-coenzyme A ligase, EC 6.2.1.2, 6.2.1.3
   ATP + CoA + ocdca → PPi + H+ + AMP + strcoa  (cytosol)
   Genes: NZ_AP017367_1_2399742_2401505

66. fatty-acid--CoA ligase (Iso-C16:1), EC 6.2.1.2, 6.2.1.3
   ATP + CoA + Fatty acid (Iso-C16:1) ⇌ PPi + H+ + AMP + Iso-C16:1 CoA  (cytosol)
   Genes: NZ_AP017367_1_2399742_2401505

67. fatty-acid--CoA ligase (anteiso-C17:1), EC 6.2.1.2, 6.2.1.3
   ATP + CoA + Fatty acid (Anteiso-C17:1) ⇌ PPi + H+ + AMP + Anteiso-C17:1 CoA  (cytosol)
   Genes: NZ_AP017367_1_2399742_2401505

68. fatty-acid--CoA ligase (Iso-C17:1), EC 6.2.1.2, 6.2.1.3
   ATP + CoA + Fatty acid (Iso-C17:1) ⇌ PPi + H+ + AMP + Iso-C17:1 CoA  (cytosol)
   Genes: NZ_AP017367_1_2399742_2401505

69. fatty-acid--CoA ligase (Iso-C14:0), EC 6.2.1.2, 6.2.1.3
   ATP + CoA + fa1 → PPi + AMP + Iso-C14:0 CoA  (cytosol)
   Genes: NZ_AP017367_1_2399742_2401505

70. fatty-acid--CoA ligase (anteiso-C15:0), EC 6.2.1.2, 6.2.1.3
   ATP + CoA + fa4 → PPi + AMP + Anteiso-C15:0 CoA  (cytosol)
   Genes: NZ_AP017367_1_2399742_2401505

71. fatty-acid--CoA ligase (Iso-C15:0), EC 6.2.1.2, 6.2.1.3
   ATP + CoA + fa3 → PPi + AMP + Iso-C15:0 CoA  (cytosol)
   Genes: NZ_AP017367_1_2399742_2401505

72. fatty-acid--CoA ligase (Iso-C16:0), EC 6.2.1.2, 6.2.1.3
   ATP + CoA + fa6 → PPi + AMP + Iso-C16:0 CoA  (cytosol)
   Genes: NZ_AP017367_1_2399742_2401505

73. fatty-acid--CoA ligase (Iso-C17:0), EC 6.2.1.2, 6.2.1.3
   ATP + CoA + fa11 → PPi + AMP + Iso-C17:0 CoA  (cytosol)
   Genes: NZ_AP017367_1_2399742_2401505

74. acyl coa transferase (c18:1(c9)), EC 6.2.1.2, 6.2.1.3
   ATP + CoA + Oleate → PPi + H+ + AMP + cis-octadec-9-enoyl-coa  (cytosol)
   Genes: NZ_AP017367_1_2399742_2401505

75. b-ketoacyl synthetase (Iso-C14:0), EC 2.3.1.179, 2.3.1.41
   12 H+ + 8 NADPH + 4 Malonyl-acyl-carrierprotein- + Iso-C6:0 ACP → 4 H2O + 4 CO2 + 8 NADP + 4 ACP + Iso-C14:0 ACP  (cytosol)
   Genes: NZ_AP017367_1_3902520_3903743

76. b-ketoacyl synthetase (Iso-C15:0), EC 2.3.1.179, 2.3.1.41
   12 H+ + 8 NADPH + 4 Malonyl-acyl-carrierprotein- + Iso-C7:0 ACP → 4 H2O + 4 CO2 + 8 NADP + 4 ACP + iso-C15:0 ACP  (cytosol)
   Genes: NZ_AP017367_1_3902520_3903743

77. b-ketoacyl synthetase (C15:0), EC 2.3.1.179, 2.3.1.41
   15 H+ + 10 NADPH + 5 Malonyl-acyl-carrierprotein- + Fatty Acid (n-C5:0 ACP) → 5 H2O + 5 CO2 + 10 NADP + 5 ACP + pentadecanoyl-ACP (n-C15:0ACP)  (cytosol)
   Genes: NZ_AP017367_1_3902520_3903743

78. b-ketoacyl synthetase (Iso-C16:0), EC 2.3.1.179, 2.3.1.41
   15 H+ + 10 NADPH + 5 Malonyl-acyl-carrierprotein- + Iso-C6:0 ACP → 5 H2O + 5 CO2 + 10 NADP + 5 ACP + Iso-C16:0 ACP  (cytosol)
   Genes: NZ_AP017367_1_3902520_3903743

79. b-ketoacyl synthetase (C17:0), EC 2.3.1.179, 2.3.1.41
   18 H+ + 12 NADPH + 6 Malonyl-acyl-carrierprotein- + Fatty Acid (n-C5:0 ACP) → 6 H2O + 6 CO2 + 12 NADP + 6 ACP + heptadecanoyl-ACP (n-C17:0ACP)  (cytosol)
   Genes: NZ_AP017367_1_3902520_3903743

80. MALONYL-ACPDECARBOX-RXN, EC 2.3.1.179, 2.3.1.41
   H+ + Malonyl-acyl-carrierprotein- → CO2 + Acetyl-ACP  (cytosol)
   Genes: NZ_AP017367_1_3902520_3903743

81. Acyl-[acyl-carrier-protein]:malonyl-[acyl-carrier-protein] C-acyltransferase (decarboxylating), EC 2.3.1.179, 2.3.1.41
   H+ + Malonyl-acyl-carrierprotein- + Acetyl-ACP → CO2 + Acetoacetyl-ACP + ACP  (cytosol)
   Genes: NZ_AP017367_1_3902520_3903743 or NZ_AP017367_1_648663_650432 or NZ_AP017367_1_808403_807441

82. RXN-9548, EC 3.1.2.14
   H2O + Stearoyl-[acyl-carrier protein] → H+ + ACP + ocdca  (cytosol)

Genes: NZ_AP017367_1_2399742_2401505, NZ_AP017367_1_259765_259325, NZ_AP017367_1_648663_650432, NZ_AP017367_1_3282122_3281394, NZ_AP017367_1_3902520_3903743, NZ_AP017367_1_808403_807441, NZ_AP017367_1_1132494_1134830, NZ_AP017367_1_3479093_3476793

Subsystem: stearate biosynthesis IV